One subsystem of AGORA2 Escherichia coli EC1862, a genome-scale metabolic model of Escherichia coli EC1862, version 2.01: 11 reactions and 10 genes.

reaction | equation | compartment | EC | gene rule | PMID
1-Phosphatidyl-1D-Myo-Inositol-3, 4-Bisphosphate 4-Phosphohydrolase | Water + 1-phosphatidyl-1D-myo-inositol 3,4-bisphosphate(5-) -> 1-phosphatidyl-1D-myo-inositol 3-phosphate(3-) + hydrogenphosphate | cytosol | 3.1.3.66 | BE33_RS01210 | -
Inositol-1, 4, 5-Trisphosphate 3-Kinase | ATP + 1D-myo-inositol 1,4,5-trisphosphate(6-) -> ADP + proton + 1D-myo-inositol 1,3,4,5-tetrakisphosphate(8-) | cytosol | - | BE33_RS20310 or WP_000570541.1 | -
Inositol-1, 3, 4, 5-Trisphosphate 5-Phosphatase | Water + 1D-myo-inositol 1,3,4,5-tetrakisphosphate(8-) -> 1D-myo-inositol 1,3,4-trisphosphate(6-) + hydrogenphosphate | cytosol | - | WP_000589487.1 | -
Inositol-1, 4, 5-Trisphosphate 5-Phosphatase | Water + 1D-myo-inositol 1,4,5-trisphosphate(6-) -> (1R,2R,3R,4R,5R,6S)-2,3,5,6-tetrahydroxy-4-(phosphonatooxy)cyclohexyl phosphate + hydrogenphosphate | cytosol | - | WP_000589487.1 | -
Myo-Inositol 1-Phosphatase | Water + 1D-myo-inositol 1-phosphate(2-) -> myo-inositol + hydrogenphosphate | cytosol | 3.1.3.25 | BE33_RS09650 | -
Inositol-3, 4-Bisphosphate 4-Phosphatase | Water + 1D-myo-Inositol 3,4-bisphosphate -> 1D-myo-inositol 3-phosphate(2-) + hydrogenphosphate | cytosol | 3.1.3.66 | BE33_RS01210 | -
Myo-Inositol 3-Phosphatase | Water + 1D-myo-inositol 3-phosphate(2-) -> myo-inositol + hydrogenphosphate | cytosol | 3.1.3.25 | BE33_RS09650 | -
Myo-Inositol 4-Phosphatase | Water + 1D-myo-inositol 4-phosphate(2-) -> myo-inositol + hydrogenphosphate | cytosol | 3.1.3.25 | BE33_RS09650 | -
myo-Inositol-hexakisphosphate 6-phosphohydrolase | Water + myo-inositol hexakisphosphate(12-) <-> myo-inositol 1,3,4,5,6-pentakisphosphate(10-) + hydrogenphosphate | cytosol | - | WP_001132955.1 or BE33_RS00460 | -
Phosphatidylinositol-3,4,5-trisphosphate 3-phosphohydrolase | Water + 1-phosphatidyl-1D-myo-inositol 3,4,5-trisphosphate(7-) <-> phosphatidylinositol 4,5-bisphosphate + hydrogenphosphate | cytosol | - | WP_000491488.1 | -
ATP:1-phosphatidyl-1D-myo-inositol-4-phosphate 5-phosphotransferase | ATP + 1-phosphatidyl-1D-myo-inositol 4-phosphate(3-) <-> ADP + proton + phosphatidylinositol 4,5-bisphosphate | cytosol | - | WP_000818618.1 or WP_000193393.1 | -

Genes: BE33_RS01210, WP_000589487.1, BE33_RS20310, WP_000570541.1, BE33_RS09650, WP_001132955.1, BE33_RS00460, WP_000491488.1, WP_000818618.1, WP_000193393.1

Subsystem: Inositol phosphate metabolism